Nucleotide Salvage Pathway in Toxoplasma gondii ME49
Subsystem of model (BioSystemsUM/merlinv4_paper), a genome-scale metabolic model of Toxoplasma gondii ME49. It holds 43 reactions and 16 genes.
The model file names no subsystems; reactions are grouped by the subsystem or pathway that their identifiers have in BiGG, VMH, KEGG or MetaCyc, so a group may be only a fragment of its pathway.

1. H2OH2O+ADPC10H12N5O10P2=>AMPC10H12N5O7P+H++Phosphate, EC 3.6.1.53, 3.6.1.9, 3.1.3.2, 3.6.1.15, 3.6.1.5
   H2O H2O_H2O + ADP C10H12N5O10P2_C10H12N5O10P2 → Phosphate_HO4P + AMP C10H12N5O7P_C10H12N5O7P + H+_H  (4)
   Genes: TGME49_209870

2. H++DCTPC9H12N3O13P3+H2OH2O=>DUTPC9H11N2O14P3+Ammonium, EC 3.5.4.13
   H2O H2O_H2O + DCTP C9H12N3O13P3_C9H12N3O13P3 + H+_H → DUTP C9H11N2O14P3_C9H11N2O14P3 + Ammonium_H4N  (4)
   Genes: TGME49_259570

3. DUTPC9H11N2O14P3+H2OH2O=>Diphosphate+H++DUMPC9H11N2O8P, EC 3.6.1.9, 3.6.1.23
   H2O H2O_H2O + DUTP C9H11N2O14P3_C9H11N2O14P3 → Diphosphate_HO7P2 + DUMP C9H11N2O8P_C9H11N2O8P + H+_H  (4)
   Genes: TGME49_233140

4. ATPC10H12N5O13P3+DUMPC9H11N2O8P<=>ADPC10H12N5O10P2+DUDPC9H11N2O11P2, EC 2.7.4.4, 2.7.4.13, 2.7.4.9
   ATP C10H12N5O13P3_C10H12N5O13P3 + DUMP C9H11N2O8P_C9H11N2O8P ⇌ ADP C10H12N5O10P2_C10H12N5O10P2 + DUDP C9H11N2O11P2_C9H11N2O11P2  (4)
   Genes: TGME49_306970

5. DUMPC9H11N2O8P+5,10-Methylenetetrahydrofolate=>7,8-Dihydrofolate+DTMPC10H13N2O8P, EC 2.1.1.45
   DUMP C9H11N2O8P_C9H11N2O8P + 5,10-Methylenetetrahydrofolate_C20H21N7O6 → 7,8-Dihydrofolate_C19H19N7O6 + DTMP C10H13N2O8P_C10H13N2O8P  (4)
   Genes: TGME49_249180

6. ATPC10H12N5O13P3+DTMPC10H13N2O8P<=>DTDPC10H13N2O11P2+ADPC10H12N5O10P2, EC 2.7.4.12, 2.7.4.13, 2.7.4.9
   ATP C10H12N5O13P3_C10H12N5O13P3 + DTMP C10H13N2O8P_C10H13N2O8P ⇌ ADP C10H12N5O10P2_C10H12N5O10P2 + DTDP C10H13N2O11P2_C10H13N2O11P2  (4)
   Genes: TGME49_306970

7. DTDPC10H13N2O11P2+ATPC10H12N5O13P3<=>DTTPC10H13N2O14P3+ADPC10H12N5O10P2, EC 2.7.4.6
   ATP C10H12N5O13P3_C10H12N5O13P3 + DTDP C10H13N2O11P2_C10H13N2O11P2 ⇌ ADP C10H12N5O10P2_C10H12N5O10P2 + DTTP C10H13N2O14P3_C10H13N2O14P3  (4)
   Genes: TGME49_295350

8. H++NicotinateD-ribonucleotide+ATPC10H12N5O13P3=>Diphosphate+Deamino-NAD+, EC 2.7.7.18, 2.7.7.1
   ATP C10H12N5O13P3_C10H12N5O13P3 + Nicotinate D-ribonucleotide_C11H12NO9P + H+_H → Diphosphate_HO7P2 + Deamino-NAD+_C21H24N6O15P2  (4)
   Genes: TGME49_305840

9. H++H2OH2O+Adenosine=>Ammonium+Inosine, EC 3.5.4.4
   H2O H2O_H2O + Adenosine_C10H13N5O4 + H+_H → Inosine_C10H12N4O5 + Ammonium_H4N  (4)
   Genes: TGME49_205720

10. Inosine+Phosphate<=>Hypoxanthine+Alpha-D-Ribose1-phosphate, EC 2.4.2.15, 2.4.2.1
   Phosphate_HO4P + Inosine_C10H12N4O5 ⇌ Alpha-D-Ribose 1-phosphate_C5H9O8P + Hypoxanthine_C5H4N4O  (4)
   Genes: PNP

11. Deoxyinosine+Phosphate<=>Hypoxanthine+2-Deoxy-D-ribose1-phosphate, EC 2.4.2.1, 2.4.2.4
   Phosphate_HO4P + Deoxyinosine_C10H12N4O4 ⇌ Hypoxanthine_C5H4N4O + 2-Deoxy-D-ribose 1-phosphate_C5H9O7P  (4)
   Genes: PNP

12. Deoxyguanosine+Phosphate<=>Guanine+2-Deoxy-D-ribose1-phosphate, EC 2.4.2.1, 2.4.2.4
   Phosphate_HO4P + Deoxyguanosine_C10H13N5O4 ⇌ Guanine_C5H5N5O + 2-Deoxy-D-ribose 1-phosphate_C5H9O7P  (4)
   Genes: PNP

13. Guanosine+Phosphate<=>Alpha-D-Ribose1-phosphate+Guanine, EC 2.4.2.15, 2.4.2.1
   Phosphate_HO4P + Guanosine_C10H13N5O5 ⇌ Guanine_C5H5N5O + Alpha-D-Ribose 1-phosphate_C5H9O8P  (4)
   Genes: PNP

14. Guanine+5-Phospho-alpha-D-ribose1-diphosphate=>Diphosphate+GMPC10H12N5O8P, EC 2.4.2.22, 2.4.2.7, 2.4.2.8
   Guanine_C5H5N5O + 5-Phospho-alpha-D-ribose 1-diphosphate_C5H8O14P3 → Diphosphate_HO7P2 + GMP C10H12N5O8P_C10H12N5O8P  (4)
   Genes: HXGPRT

15. GMPC10H12N5O8P+H2OH2O=>Guanosine+Phosphate, EC 3.1.3.5
   H2O H2O_H2O + GMP C10H12N5O8P_C10H12N5O8P → Phosphate_HO4P + Guanosine_C10H13N5O5  (4)
   Genes: TGME49_222710

16. Xanthosine+Phosphate<=>Xanthine+Alpha-D-Ribose1-phosphate, EC 2.4.2.1
   Phosphate_HO4P + Xanthosine_C10H12N4O6 ⇌ Xanthine_C5H4N4O2 + Alpha-D-Ribose 1-phosphate_C5H9O8P  (4)
   Genes: PNP

17. Phosphate+Uridine<=>Uracil+Alpha-D-Ribose1-phosphate, EC 2.4.2.2, 2.4.2.3
   Phosphate_HO4P + Uridine_C9H12N2O6 ⇌ Alpha-D-Ribose 1-phosphate_C5H9O8P + Uracil_C4H4N2O2  (4)
   Genes: PNP

18. Xanthine+5-Phospho-alpha-D-ribose1-diphosphate=>Diphosphate+Xanthosine5'-phosphate, EC 2.4.2.22, 2.4.2.8
   Xanthine_C5H4N4O2 + 5-Phospho-alpha-D-ribose 1-diphosphate_C5H8O14P3 → Diphosphate_HO7P2 + Xanthosine 5'-phosphate_C10H11N4O9P  (4)
   Genes: HXGPRT

19. ATPC10H12N5O13P3+GMPC10H12N5O8P<=>GDPC10H12N5O11P2+ADPC10H12N5O10P2, EC 2.7.4.8
   ATP C10H12N5O13P3_C10H12N5O13P3 + GMP C10H12N5O8P_C10H12N5O8P ⇌ ADP C10H12N5O10P2_C10H12N5O10P2 + GDP C10H12N5O11P2_C10H12N5O11P2  (4)
   Genes: TGME49_242730

20. Hypoxanthine+5-Phospho-alpha-D-ribose1-diphosphate=>Diphosphate+IMPC10H11N4O8P, EC 2.4.2.8
   Hypoxanthine_C5H4N4O + 5-Phospho-alpha-D-ribose 1-diphosphate_C5H8O14P3 → Diphosphate_HO7P2 + IMP C10H11N4O8P_C10H11N4O8P  (4)
   Genes: HXGPRT

21. H2OH2O+IMPC10H11N4O8P=>Inosine+Phosphate, EC 3.1.3.5, 3.1.3.99
   H2O H2O_H2O + IMP C10H11N4O8P_C10H11N4O8P → Phosphate_HO4P + Inosine_C10H12N4O5  (4)
   Genes: TGME49_222710

22. ATPC10H12N5O13P3+DAMPC10H12N5O6P<=>DADPC10H12N5O9P2+ADPC10H12N5O10P2, EC 2.7.4.3, 2.7.4.11, 2.7.4.13
   ATP C10H12N5O13P3_C10H12N5O13P3 + DAMP C10H12N5O6P_C10H12N5O6P ⇌ ADP C10H12N5O10P2_C10H12N5O10P2 + DADP C10H12N5O9P2_C10H12N5O9P2  (4)
   Genes: TGME49_224900

23. ATPC10H12N5O13P3+DADPC10H12N5O9P2<=>DATPC10H12N5O12P3+ADPC10H12N5O10P2, EC 2.7.4.6
   ATP C10H12N5O13P3_C10H12N5O13P3 + DADP C10H12N5O9P2_C10H12N5O9P2 ⇌ ADP C10H12N5O10P2_C10H12N5O10P2 + DATP C10H12N5O12P3_C10H12N5O12P3  (4)
   Genes: TGME49_295350

24. AMPC10H12N5O7P+ATPC10H12N5O13P3<=>ADPC10H12N5O10P2, EC 2.7.4.3
   ATP C10H12N5O13P3_C10H12N5O13P3 + AMP C10H12N5O7P_C10H12N5O7P ⇌ 2 ADP C10H12N5O10P2_C10H12N5O10P2  (4)
   Genes: TGME49_224900

25. ATPC10H12N5O13P3+CMPC9H12N3O8P<=>ADPC10H12N5O10P2+CDPC9H12N3O11P2, EC 2.7.4.25, 2.7.4.14
   ATP C10H12N5O13P3_C10H12N5O13P3 + CMP C9H12N3O8P_C9H12N3O8P ⇌ CDP C9H12N3O11P2_C9H12N3O11P2 + ADP C10H12N5O10P2_C10H12N5O10P2  (4)
   Genes: TGME49_257740

26. Glutaredoxin(reduced)+CDPC9H12N3O11P2=>DCDPC9H12N3O10P2+Glutaredoxin(oxidized)+H2OH2O
   CDP C9H12N3O11P2_C9H12N3O11P2 + Glutaredoxin (reduced)_XH2 → H2O H2O_H2O + DCDP C9H12N3O10P2_C9H12N3O10P2 + Glutaredoxin (oxidized)_X  (4)
   Genes: TGME49_294640

27. ATPC10H12N5O13P3+DCMPC9H12N3O7P<=>DCDPC9H12N3O10P2+ADPC10H12N5O10P2, EC 2.7.4.14, 2.7.4.25, 2.7.4.13
   ATP C10H12N5O13P3_C10H12N5O13P3 + DCMP C9H12N3O7P_C9H12N3O7P ⇌ ADP C10H12N5O10P2_C10H12N5O10P2 + DCDP C9H12N3O10P2_C9H12N3O10P2  (4)
   Genes: TGME49_257740

28. DCDPC9H12N3O10P2+ATPC10H12N5O13P3<=>DCTPC9H12N3O13P3+ADPC10H12N5O10P2, EC 2.7.4.6
   ATP C10H12N5O13P3_C10H12N5O13P3 + DCDP C9H12N3O10P2_C9H12N3O10P2 ⇌ ADP C10H12N5O10P2_C10H12N5O10P2 + DCTP C9H12N3O13P3_C9H12N3O13P3  (4)
   Genes: TGME49_295350

29. Reducedthioredoxin+CDPC9H12N3O11P2=>DCDPC9H12N3O10P2+Oxidizedthioredoxin+H2OH2O, EC 1.17.4.1
   CDP C9H12N3O11P2_C9H12N3O11P2 + Reduced thioredoxin_XH2 → H2O H2O_H2O + Oxidized thioredoxin_X + DCDP C9H12N3O10P2_C9H12N3O10P2  (4)
   Genes: TGME49_294640

30. ATPC10H12N5O13P3+CDPC9H12N3O11P2<=>CTPC9H12N3O14P3+ADPC10H12N5O10P2, EC 2.7.4.6
   ATP C10H12N5O13P3_C10H12N5O13P3 + CDP C9H12N3O11P2_C9H12N3O11P2 ⇌ ADP C10H12N5O10P2_C10H12N5O10P2 + CTP C9H12N3O14P3_C9H12N3O14P3  (4)
   Genes: TGME49_295350

31. CTPC9H12N3O14P3+H2OH2O=>H++Phosphate+CDPC9H12N3O11P2, EC 3.6.1.15, 3.6.1.5
   H2O H2O_H2O + CTP C9H12N3O14P3_C9H12N3O14P3 → Phosphate_HO4P + CDP C9H12N3O11P2_C9H12N3O11P2 + H+_H  (4)
   Genes: TGME49_209870

32. DGMPC10H12N5O7P+ATPC10H12N5O13P3<=>DGDPC10H12N5O10P2+ADPC10H12N5O10P2, EC 2.7.4.8, 2.7.4.12, 2.7.4.13
   ATP C10H12N5O13P3_C10H12N5O13P3 + DGMP C10H12N5O7P_C10H12N5O7P ⇌ ADP C10H12N5O10P2_C10H12N5O10P2 + DGDP C10H12N5O10P2_C10H12N5O10P2  (4)
   Genes: TGME49_242730

33. ATPC10H12N5O13P3+DGDPC10H12N5O10P2<=>DGTPC10H12N5O13P3+ADPC10H12N5O10P2, EC 2.7.4.6
   ATP C10H12N5O13P3_C10H12N5O13P3 + DGDP C10H12N5O10P2_C10H12N5O10P2 ⇌ ADP C10H12N5O10P2_C10H12N5O10P2 + DGTP C10H12N5O13P3_C10H12N5O13P3  (4)
   Genes: TGME49_295350

34. ATPC10H12N5O13P3+UMPC9H11N2O9P<=>ADPC10H12N5O10P2+UDPC9H11N2O12P2, EC 2.7.4.4, 2.7.4.14, 2.7.4.22
   ATP C10H12N5O13P3_C10H12N5O13P3 + UMP C9H11N2O9P_C9H11N2O9P ⇌ UDP C9H11N2O12P2_C9H11N2O12P2 + ADP C10H12N5O10P2_C10H12N5O10P2  (4)
   Genes: TGME49_257740

35. Glutaredoxin(reduced)+UDPC9H11N2O12P2=>Glutaredoxin(oxidized)+H2OH2O+DUDPC9H11N2O11P2
   UDP C9H11N2O12P2_C9H11N2O12P2 + Glutaredoxin (reduced)_XH2 → H2O H2O_H2O + DUDP C9H11N2O11P2_C9H11N2O11P2 + Glutaredoxin (oxidized)_X  (4)
   Genes: TGME49_294640

36. Reducedthioredoxin+UDPC9H11N2O12P2=>Oxidizedthioredoxin+H2OH2O+DUDPC9H11N2O11P2, EC 1.17.4.1
   UDP C9H11N2O12P2_C9H11N2O12P2 + Reduced thioredoxin_XH2 → H2O H2O_H2O + Oxidized thioredoxin_X + DUDP C9H11N2O11P2_C9H11N2O11P2  (4)
   Genes: TGME49_294640

37. ATPC10H12N5O13P3+UDPC9H11N2O12P2<=>UTPC9H11N2O15P3+ADPC10H12N5O10P2, EC 2.7.4.6
   ATP C10H12N5O13P3_C10H12N5O13P3 + UDP C9H11N2O12P2_C9H11N2O12P2 ⇌ ADP C10H12N5O10P2_C10H12N5O10P2 + UTP C9H11N2O15P3_C9H11N2O15P3  (4)
   Genes: TGME49_295350

38. GDPC10H12N5O11P2+Glutaredoxin(reduced)=>Glutaredoxin(oxidized)+H2OH2O+DGDPC10H12N5O10P2
   Glutaredoxin (reduced)_XH2 + GDP C10H12N5O11P2_C10H12N5O11P2 → H2O H2O_H2O + DGDP C10H12N5O10P2_C10H12N5O10P2 + Glutaredoxin (oxidized)_X  (4)
   Genes: TGME49_294640

39. ADPC10H12N5O10P2+Glutaredoxin(reduced)=>Glutaredoxin(oxidized)+H2OH2O+DADPC10H12N5O9P2
   ADP C10H12N5O10P2_C10H12N5O10P2 + Glutaredoxin (reduced)_XH2 → H2O H2O_H2O + Glutaredoxin (oxidized)_X + DADP C10H12N5O9P2_C10H12N5O9P2  (4)
   Genes: TGME49_294640

40. GDPC10H12N5O11P2+Reducedthioredoxin=>Oxidizedthioredoxin+H2OH2O+DGDPC10H12N5O10P2, EC 1.17.4.1
   Reduced thioredoxin_XH2 + GDP C10H12N5O11P2_C10H12N5O11P2 → H2O H2O_H2O + Oxidized thioredoxin_X + DGDP C10H12N5O10P2_C10H12N5O10P2  (4)
   Genes: TGME49_294640

41. Reducedthioredoxin+ADPC10H12N5O10P2=>Oxidizedthioredoxin+H2OH2O+DADPC10H12N5O9P2, EC 1.17.4.1
   ADP C10H12N5O10P2_C10H12N5O10P2 + Reduced thioredoxin_XH2 → H2O H2O_H2O + Oxidized thioredoxin_X + DADP C10H12N5O9P2_C10H12N5O9P2  (4)
   Genes: TGME49_294640

42. AMPC10H12N5O7P+H2OH2O=>Phosphate+Adenosine, EC 3.1.3.5
   H2O H2O_H2O + AMP C10H12N5O7P_C10H12N5O7P → Phosphate_HO4P + Adenosine_C10H13N5O4  (4)
   Genes: TGME49_209870

43. ATPC10H12N5O13P3+H2OH2O=>AMPC10H12N5O7P+H++Phosphate, EC 3.6.1.5
   2 H2O H2O_H2O + ATP C10H12N5O13P3_C10H12N5O13P3 → 2 Phosphate_HO4P + AMP C10H12N5O7P_C10H12N5O7P + 2 H+_H  (4)
   Genes: TGME49_307800

Genes: PNP, TGME49_209870, TGME49_233140, TGME49_224900, TGME49_257740, TGME49_259570, TGME49_306970, TGME49_242730, TGME49_305840, TGME49_294640, HXGPRT, TGME49_222710, TGME49_295350, TGME49_249180, TGME49_307800, TGME49_205720